Cardiolipin Biosynthesis CL(a-13:0/a-17:0/a-13:0/i-22:0) (SMP0044323, PW045227)

Organism: Homo sapiens
Category: Disease

Summary:
Cardiolipin (CL) is an important component of the inner mitochondrial membrane where it constitutes about 20% of the total lipid composition. It is essential for the optimal function of numerous enzymes that are involved in mitochondrial energy metabolism. (Wikipedia) Cardiolipin biosynthesis occurs mainly in the mitochondria, but there also exists an alternative synthesis route for CDP-diacylglycerol that takes place in the endoplasmic reticulum. This second route may supplement this pathway. All membrane-localized enzymes are coloured dark green in the image. First, dihydroxyacetone phosphate (or glycerone phosphate) from glycolysis is used by the cytosolic enzyme glycerol-3-phosphate dehydrogenase [NAD(+)] to synthesize sn-glycerol 3-phosphate. Second, the mitochondrial outer membrane enzyme glycerol-3-phosphate acyltransferase esterifies an acyl-group to the sn-1 position of sn-glycerol 3-phosphate to form 1-acyl-sn-glycerol 3-phosphate (lysophosphatidic acid or LPA). Third, the enzyme 1-acyl-sn-glycerol-3-phosphate acyltransferase converts LPA into phosphatidic acid (PA or 1,2-diacyl-sn-glycerol 3-phosphate) by esterifying an acyl-group to the sn-2 position of the glycerol backbone. PA is then transferred to the inner mitochondrial membrane to continue cardiolipin synthesis. Fourth, magnesium-dependent phosphatidate cytidylyltransferase catalyzes the conversion of PA into CDP-diacylglycerol. Fifth, CDP-diacylglycerol--glycerol-3-phosphate 3-phosphatidyltransferase synthesizes phosphatidylglycerophosphate (PGP). Sixth, phosphatidylglycerophosphatase and protein-tyrosine phosphatase dephosphorylates PGP to form phosphatidylglycerol (PG). Last, cardiolipin synthase catalyzes the synthesis of cardiolipin by transferring a phosphatidyl group from a second CDP-diacylglycerol to PG. It requires a divalent metal cation cofactor. Newly synthesized cardiolipins undergo remodeling, a process carried out by the enzyme tafazzin. A mutated tafazzin gene disrupts this post-synthetic remodeling and causes Barth syndrome (BTHS), an X-linked human disease (PMID: 16973164). BTHS patients seem to lack acyl specificity and consequently, many potential cardiolipin species can exist (PMID: 16226238).

Reactions and transport:
1. NADH + Dihydroxyacetone phosphate + Hydrogen Ion => NAD + Glycerol 3-phosphate; catalyst: Glycerol-3-phosphate dehydrogenase [NAD(+)], cytoplasmic (GPD1)
2. Anteisotridecanoyl-CoA + Glycerol 3-phosphate => Coenzyme A + LPA(a-13:0/0:0); catalyst: Glycerol-3-phosphate acyltransferase 1, mitochondrial (GPAM)
3. Anteisoheptadecanoyl-CoA + LPA(a-13:0/0:0) => Coenzyme A + PA(a-13:0/a-17:0); catalyst: 1-acyl-sn-glycerol-3-phosphate acyltransferase epsilon (AGPAT5)
4. Cytidine triphosphate + PA(a-13:0/a-17:0) => CDP-DG(a-13:0/a-17:0) + Pyrophosphate; catalyst: Phosphatidate cytidylyltransferase 2 (CDS2); EC 2.7.7.41
5. CDP-DG(a-13:0/a-17:0) + Glycerol 3-phosphate => Cytidine monophosphate + PGP(a-13:0/a-17:0); catalyst: CDP-diacylglycerol--glycerol-3-phosphate 3-phosphatidyltransferase, mitochondrial (PGS1); EC 2.7.8.5
6. Water + PGP(a-13:0/a-17:0) => PG(a-13:0/a-17:0) + Phosphate; catalyst: Phosphatidylglycerophosphatase and protein-tyrosine phosphatase 1 (PTPMT1)
7. PG(a-13:0/a-17:0) + CDP-DG(a-13:0/i-22:0) => Cytidine monophosphate + CL(a-13:0/a-17:0/a-13:0/i-22:0); catalyst: Cardiolipin synthase (CRLS1)

Linked pathways:
Glycolysis via Dihydroxyacetone phosphate

Proteins:
Phosphatidate cytidylyltransferase 2 (CDS2, O95674); Cardiolipin synthase (CRLS1, Q9UJA2); CDP-diacylglycerol--glycerol-3-phosphate 3-phosphatidyltransferase, mitochondrial (PGS1, Q32NB8); Glycerol-3-phosphate acyltransferase 1, mitochondrial (GPAM, Q9HCL2); Glycerol-3-phosphate dehydrogenase [NAD(+)], cytoplasmic (GPD1, P21695); Phosphatidylglycerophosphatase and protein-tyrosine phosphatase 1 (PTPMT1, Q8WUK0); 1-acyl-sn-glycerol-3-phosphate acyltransferase epsilon (AGPAT5, Q9NUQ2)

Metabolites:
Anteisoheptadecanoyl-CoA; Anteisotridecanoyl-CoA; CDP-DG(a-13:0/a-17:0); CDP-DG(a-13:0/i-22:0); CL(a-13:0/a-17:0/a-13:0/i-22:0); Coenzyme A; Cytidine monophosphate; Cytidine triphosphate; Dihydroxyacetone phosphate; Glycerol 3-phosphate; Hydrogen Ion; LPA(a-13:0/0:0); NAD; NADH; PA(a-13:0/a-17:0); PG(a-13:0/a-17:0); PGP(a-13:0/a-17:0); Phosphate; Pyrophosphate; Water

References:
PMID 16678169, PMID 21173190, PMID 22409430, PMID 18238778, PMID 16460752, PMID 24549054, PMID 7772607, PMID 14702039, PMID 17974005